lane121s003964_megahit (franciscozorrilla/soil_auxo): Amino acids and related molecules
Organism: an organism or community that the file does not name
27 reactions and 24 genes.
The model file names no subsystems; reactions are grouped by the subsystem or pathway that their identifiers have in BiGG, VMH, KEGG or MetaCyc, so a group may be only a fragment of its pathway.

- Acetyl-CoA + H2O + 2,3,4,5-Tetrahydrodipicolinate <=> N Acetyl L 2 amino 6 oxopimelate + CoA in the cytosol. Tetrahydrodipicolinate acetyltransferase (EC 2.3.1.-, 2.3.1.89), encoded by k141_37_flag_0_multi_311_3333_len_968611_514. Rhea 13085, 13086; KEGG R04364; MetaNetX MNXR95864.
- N Acetyl L 2 amino 6 oxopimelate + L-Glutamate => N6 Acetyl LL 2 6 diaminopimelate + 2-Oxoglutarate in the cytosol. Acetyl L L diaminopimelate aminotransferase, encoded by k141_37_flag_0_multi_311_3333_len_968611_492. MetaNetX MNXR95903.
- N6 Acetyl LL 2 6 diaminopimelate + H2O <=> LL-2,6-Diaminoheptanedioate + Acetate in the cytosol. N6 acetyl LL 2 6 diaminoheptanedioate amidohydrolase, encoded by k141_37_flag_0_multi_311_3333_len_968611_515. MetaNetX MNXR95477.
- L-Glutamate + 3-(Imidazol-4-yl)-2-oxopropyl phosphate <=> 2-Oxoglutarate + L-Histidinol phosphate in the cytosol. Histidinol phosphate transaminase (EC 2.6.1.9), encoded by k141_73_flag_0_multi_308_3876_len_1381611_856 or k141_77_flag_1_multi_352_9859_len_598219_343. Rhea 23744, 23745; KEGG R03243; MetaNetX MNXR95852.
- 2-Oxoglutarate + L Ornithine => L-Glutamate 5-semialdehyde + L-Glutamate in the cytosol. Ornithine transaminase (EC 2.6.1.13), encoded by k141_73_flag_0_multi_308_3876_len_1381611_127. Rhea 25160, 25161; KEGG R00667; MetaNetX MNXR102220.
- N2-Acetyl-L-ornithine + L-Glutamate <=> N-Acetyl-L-glutamate + L Ornithine in the cytosol. Ornithine transacetylase (EC 2.3.1.35), encoded by k141_37_flag_0_multi_311_3333_len_968611_301. Rhea 15349, 15350; KEGG R02282; MetaNetX MNXR102221.
- Carbamoyl phosphate + L Ornithine <=> L-Citrulline + H+ + Phosphate in the cytosol. Ornithine carbamoyltransferase (EC 2.1.3.3), encoded by k141_37_flag_0_multi_311_3333_len_968611_306. Rhea 19513, 19514; KEGG R01398; MetaNetX MNXR102137.
- L-Arginine + H2O => L Ornithine + Urea in the cytosol. Arginase (EC 3.5.3.1), encoded by k141_72_flag_0_multi_331_1835_len_89518_1. Rhea 20569, 20570; KEGG R00551; MetaNetX MNXR95945.
- (R)-2,3-Dihydroxy-3-methylpentanoate => R 2 Oxo 3 methylpentanoate + H2O in the cytosol. Dihydroxy acid dehydratase  2 3 dihydroxy 3 methylpentanoate, encoded by k141_73_flag_0_multi_308_3876_len_1381611_954. MetaNetX MNXR97360.
- H2O + L-Isoleucine + NAD+ <=> R 2 Oxo 3 methylpentanoate + H+ + NADH + Ammonium in the cytosol. Isoleucine dehydrogenase (EC 1.4.1.20, 1.4.1.9), encoded by k141_73_flag_0_multi_308_3876_len_1381611_729. MetaNetX MNXR100816.
- 2,3-diketo-5-methylthio-1-phosphopentane <=> 2 hydroxy 3 keto 5 methylthiopentenyl 1 phosphate + H+ in the cytosol. 2 3 diketo 5 methylthiopentyl 1 phosphate enolase (EC 3.1.3.77, 5.3.2.5), encoded by k141_73_flag_0_multi_308_3876_len_1381611_997. Rhea 18769, 18770; KEGG R07393; MetaNetX MNXR125982.
- 2 hydroxy 3 keto 5 methylthiopentenyl 1 phosphate + H2O => 1 2 dihydroxy 3 keto 5 methylthiopentene + H+ + Phosphate in the cytosol. 2 hydroxy 3 keto 5 methylthiopentenyl 1 phosphate phophatase, encoded by k141_73_flag_0_multi_308_3876_len_1381611_998. MetaNetX MNXR100653.
- Reduced glutathione + H2O <=> Cys Gly + L-Glutamate in the extracellular space. Gamma glutamyltransferase (EC 3.4.19.13), encoded by k141_73_flag_0_multi_308_3876_len_1381611_957. Rhea 28807, 28808; KEGG R00494; MetaNetX MNXR100136.
- H2O + S 3 Hydroxyisobutyryl CoA C25H38N7O18P3S => 3-Hydroxy-2-methylpropanoate + CoA + 2 H+ in the cytosol. 3 hydroxyisobutyryl CoA hydrolase (EC 3.1.2.4), no gene assigned. MetaNetX MNXR137943.
- L-Glutamine + 5-[(5-phospho-1-deoxyribulos-1-ylamino)methylideneamino]-1-(5-phosphoribosyl)imidazole-4-carboxamide => 5-Amino-1-(5-Phospho-D-ribosyl)imidazole-4-carboxamide + D-erythro-1-(Imidazol-4-yl)glycerol 3-phosphate + L-Glutamate + H+ in the cytosol. Imidazole glycerol 3 phosphate synthase (EC 2.4.2.-, 4.1.3.-), encoded by k141_77_flag_1_multi_352_9859_len_598219_345. Rhea 24793, 24794; KEGG R04558; MetaNetX MNXR100811.
- D-erythro-1-(Imidazol-4-yl)glycerol 3-phosphate => H2O + 3-(Imidazol-4-yl)-2-oxopropyl phosphate in the cytosol. Imidazoleglycerol phosphate dehydratase (EC 4.2.1.19), encoded by k141_77_flag_1_multi_352_9859_len_598219_342. Rhea 11040, 11041; KEGG R03457; MetaNetX MNXR100813.
- 4-Imidazolone-5-propanoate + H2O => N-Formimidoyl-L-glutamate in the cytosol. Imidazolonepropionase (EC 3.5.2.7), encoded by k141_37_flag_0_multi_311_3333_len_968611_533. Rhea 23660, 23661; KEGG R02288; MetaNetX MNXR100896.
- N-Formimidoyl-L-glutamate + H2O => Formamide + L-Glutamate in the cytosol. Formimidoylglutamase (EC 3.5.3.8), encoded by k141_37_flag_0_multi_311_3333_len_968611_534. Rhea 22492, 22493; KEGG R02285; MetaNetX MNXR99593.
- H2O + 1-(5-Phosphoribosyl)-AMP => 1-(5-Phosphoribosyl)-5-[(5-phosphoribosylamino)methylideneamino]imidazole-4-carboxamide in the cytosol. Phosphoribosyl AMP cyclohydrolase (EC 3.5.4.19), encoded by k141_77_flag_1_multi_352_9859_len_598219_346. Rhea 20049, 20050; KEGG R04037; MetaNetX MNXR103154.
- L-Cysteate + H+ => CO2 + Taurine in the cytosol. Sulfinoalanine decarboxylase (EC 4.1.1.15, 4.1.1.29), no gene assigned. Rhea 25221, 25222; KEGG R01682; MetaNetX MNXR101032.
- Methanethiol + O-Succinyl-L-homoserine => H+ + L-Methionine + Succinate in the cytosol. O succinylhomoserine lyase  methanethiol (EC 4.2.99.9), encoded by k141_37_flag_0_multi_311_3333_len_968611_187. MetaNetX MNXR104383.
- Hydrogen peroxide + L-Methionine => H2O + L methionine R oxide in the cytosol. L methionine R oxide  H2O2, encoded by k141_73_flag_0_multi_308_3876_len_1381611_974. MetaNetX MNXR101486.
- L methionine R oxide + Reduced thioredoxin => H2O + L-Methionine + Oxidized thioredoxin in the cytosol. L methionine R oxide reductase  trdrd, encoded by k141_73_flag_0_multi_308_3876_len_1381611_974. MetaNetX MNXR101485.
- Hydrogen peroxide + L-Methionine => H2O + L Methionine S oxide in the cytosol. L methionine S oxide reductase  H2O2, encoded by k141_73_flag_0_multi_308_3876_len_1381611_973. MetaNetX MNXR101479.
- L Methionine S oxide + Reduced thioredoxin => H2O + L-Methionine + Oxidized thioredoxin in the cytosol. L methionine S oxide reductase  trdrd (EC 1.8.4.13, 1.8.4.14), encoded by k141_73_flag_0_multi_308_3876_len_1381611_973. KEGG R02025; MetaNetX MNXR101484.
- L-Cysteine + H2O => Hydrogen sulfide + Ammonium + Pyruvate in the cytosol. Tryptophanase  L cysteine (EC 4.4.1.1, 4.4.1.28, 4.4.1.8), encoded by k141_73_flag_0_multi_308_3876_len_1381611_561. Rhea 24931, 24932; KEGG R00782; MetaNetX MNXR96994.
- 2-keto-4-methylthiobutyrate + L-Aspartate => L-Methionine + Oxaloacetate in the cytosol. 2 keto 4 methylthiobutyrate transamination, encoded by k141_73_flag_0_multi_308_3876_len_1381611_996. MetaNetX MNXR105129.

Genes: k141_37_flag_0_multi_311_3333_len_968611_515, k141_37_flag_0_multi_311_3333_len_968611_514, k141_37_flag_0_multi_311_3333_len_968611_492, k141_72_flag_0_multi_331_1835_len_89518_1, k141_73_flag_0_multi_308_3876_len_1381611_954, k141_73_flag_0_multi_308_3876_len_1381611_997, k141_37_flag_0_multi_311_3333_len_968611_534, k141_73_flag_0_multi_308_3876_len_1381611_957, k141_73_flag_0_multi_308_3876_len_1381611_998, k141_73_flag_0_multi_308_3876_len_1381611_856, k141_77_flag_1_multi_352_9859_len_598219_343, k141_77_flag_1_multi_352_9859_len_598219_345, k141_77_flag_1_multi_352_9859_len_598219_342, k141_73_flag_0_multi_308_3876_len_1381611_729, k141_37_flag_0_multi_311_3333_len_968611_533, k141_73_flag_0_multi_308_3876_len_1381611_974, k141_73_flag_0_multi_308_3876_len_1381611_973, k141_37_flag_0_multi_311_3333_len_968611_306, k141_37_flag_0_multi_311_3333_len_968611_301, k141_73_flag_0_multi_308_3876_len_1381611_127, k141_77_flag_1_multi_352_9859_len_598219_346, k141_37_flag_0_multi_311_3333_len_968611_187, k141_73_flag_0_multi_308_3876_len_1381611_561, k141_73_flag_0_multi_308_3876_len_1381611_996